One subsystem of pber (Chenmengpin/computational-biology), a genome-scale metabolic model of an organism or community that the file does not name: 6 reactions and 7 genes.

1. dephospho-CoA kinase, apicoplast
   ATP + Dephospho-CoA → ADP + CoenzymeA + H+  (chloroplast)
   Genes: PBANKA_130760

2. acyl-carrier protein synthase (apicoplast)
   apoprotein + CoenzymeA → acylcarrierprotein + H+ + Adenosine3,5-bisphosphate  (chloroplast)
   Genes: PBANKA_052160

3. pantothenate kinase, EC 2.7.1.33
   ATP + (R)-Pantothenate → D-4-Phosphopantothenate + ADP + H+  (cytosol)
   Genes: PBANKA_102260 or PBANKA_061140

4. phosphopantothenate-cysteine ligase, EC 6.3.2.5
   D-4-Phosphopantothenate + CTP + L-Cysteine → N-((R)-4-Phosphopantothenoyl)-L-cysteine + CMP + H+ + Diphosphate  (cytosol)
   Genes: PBANKA_061360

5. phosphopantothenoylcysteine decarboxylase, EC 4.1.1.36
   N-((R)-4-Phosphopantothenoyl)-L-cysteine + H+ → CO2 + Pantetheine4-phosphate  (cytosol)
   Genes: PBANKA_071470

6. pantetheine-phosphate adenylyltransferase, EC 2.7.7.3
   ATP + H+ + Pantetheine4-phosphate → Dephospho-CoA + Diphosphate  (cytosol)
   Genes: PBANKA_080240

Subsystem: Pantothenate and CoA Biosynthesis